Cardiolipin Biosynthesis CL(20:5(5Z,8Z,11Z,14Z,17Z)/20:2(11Z,14Z)/20:4(5Z,8Z,11Z,14Z)/14:0) (SMP0713444)

Organism: Rattus norvegicus
Category: Metabolite Pathway / Metabolic

Description
Cardiolipin (CL) is an important component of the inner mitochondrial membrane where it constitutes about 20% of the total lipid composition. It is essential for the optimal function of numerous enzymes that are involved in mitochondrial energy metabolism (Wikipedia). Cardiolipin biosynthesis occurs mainly in the mitochondria, but there also exists an alternative synthesis route for CDP-diacylglycerol that takes place in the endoplasmic reticulum. This second route may supplement this pathway. All membrane-localized enzymes are coloured dark green in the image. First, dihydroxyacetone phosphate (or glycerone phosphate) from glycolysis is used by the cytosolic enzyme glycerol-3-phosphate dehydrogenase [NAD(+)] to synthesize sn-glycerol 3-phosphate. Second, the mitochondrial outer membrane enzyme glycerol-3-phosphate acyltransferase esterifies an acyl-group to the sn-1 position of sn-glycerol 3-phosphate to form 1-acyl-sn-glycerol 3-phosphate (lysophosphatidic acid or LPA). Third, the enzyme 1-acyl-sn-glycerol-3-phosphate acyltransferase converts LPA into phosphatidic acid (PA or 1,2-diacyl-sn-glycerol 3-phosphate) by esterifying an acyl-group to the sn-2 position of the glycerol backbone. PA is then transferred to the inner mitochondrial membrane to continue cardiolipin synthesis. Fourth, magnesium-dependent phosphatidate cytidylyltransferase catalyzes the conversion of PA into CDP-diacylglycerol. Fifth, CDP-diacylglycerol--glycerol-3-phosphate 3-phosphatidyltransferase synthesizes phosphatidylglycerophosphate (PGP). Sixth, phosphatidylglycerophosphatase and protein-tyrosine phosphatase dephosphorylates PGP to form phosphatidylglycerol (PG). Last, cardiolipin synthase catalyzes the synthesis of cardiolipin by transferring a phosphatidyl group from a second CDP-diacylglycerol to PG. It requires a divalent metal cation cofactor.

References
PMID 15057822, PMID 22673903, PMID 15489334, PMID 15632090